One subsystem of Path2Models BMID000000141673, a genome-scale metabolic model of Brucella abortus A13334: 1 reaction and 1 gene.
The model assigns no subsystems; reactions are grouped by the KEGG pathway of their KEGG reaction, so a group may be only a fragment of its pathway. Arrows are two-way because the pipeline did not curate directions.

reaction | equation | compartment | EC | gene rule | PMID
Toluene,NADPH:oxogen oxidoreductase (3-hydroxylating) | H2O + 3-phenylphenol + NADP(+) ⇌ H(+) + dioxygen + NADPH + toluene | intracellular | 1.14.13.- | BAA13334_I01265 | -

Subsystem: Toluene degradation